2702.152 (emmamglass/Gardnerella_Pangenome): Drug metabolism - other enzymes
Organism: Gardnerella vaginalis
6 reactions and 5 genes.
The model file names no subsystems; reactions are grouped by the subsystem or pathway that their identifiers have in BiGG, VMH, KEGG or MetaCyc, so a group may be only a fragment of its pathway.
The model names genes by KEGG entries, such as gvg:HMPREF0421_20441. These are probably homologs, not this organism's own genes.

1. 6-Methylthiopurine 5'-Monophosphate Ribonucleotide:Diphosphate Phospho-D-Ribosyltransferase (rxn11766_c), EC 2.4.2.8
   6-Methylmercaptopurine + PRPP ⇌ 6-Methylthioinosine-5'-monophosphate + PPi + H+  (cytosol)
   Genes: gvg:HMPREF0421_20441

2. 6-Thioinosine 5'-Monophosphate:Diphosphate Phospho-D-Ribosyltransferase (rxn11765_c), EC 2.4.2.8
   Mercaptopurine + PRPP ⇌ 6-Thioinosine 5'-monophosphate + PPi + H+  (cytosol)
   Genes: gvg:HMPREF0421_20441

3. 6-thioinosine 5'-monophosphate:NAD+ oxidoreductase (rxn11768_c), EC 1.1.1.205
   H2O + NAD + 6-Thioinosine 5'-monophosphate ⇌ 6-Thioxanthine 5'-monophosphate + NADH + H+  (cytosol)
   Genes: gvg:HMPREF0421_20943 or gvh:HMPREF9231_0768

4. 6-Thioxanthine 5'-Monophosphate:L-Glutamine Amido-Ligase (Amp-Forming) (rxn11772_c), EC 6.3.5.2
   6-Thioxanthine 5'-monophosphate + H2O + ATP + L-Glutamine ⇌ 6-Thioguanosine monophosphate + PPi + AMP + L-Glutamate + 3 H+  (cytosol)
   Genes: gvh:HMPREF9231_0973

5. 6-Thioguanosine Monophosphate:Diphosphate Phospho-D-Ribosyltransferase (rxn11773_c), EC 2.4.2.8
   Thioguanine + PRPP ⇌ 6-Thioguanosine monophosphate + PPi + H+  (cytosol)
   Genes: gvg:HMPREF0421_20441

6. 5-fluorouridine:phosphate alpha-D-ribosyltransferase (rxn11757_c), EC 2.4.2.3
   5-FU + Ribose 1-phosphate → 5-Fluorouridine + Phosphate  (cytosol)
   Genes: psyt:DSAG12_03462

Genes: gvg:HMPREF0421_20441, psyt:DSAG12_03462, gvh:HMPREF9231_0973, gvg:HMPREF0421_20943, gvh:HMPREF9231_0768